One subsystem of m9-EX_glc__D_e10.0-EX_gly_e3.33Context_Model (extrevaro/e-merlin), a genome-scale metabolic model of Escherichia coli str. K-12 substr. MG1655: 4 reactions and 5 genes.
The model file names no subsystems; reactions are grouped by the subsystem or pathway that their identifiers have in BiGG, VMH, KEGG or MetaCyc, so a group may be only a fragment of its pathway.

- L-Malate + NAD+ => CO2 + NADH + Pyruvate in the cytosol. Malic enzyme (NAD) (EC 1.1.1.38, 1.1.1.39), encoded by maeA.
- H2O + Diphosphate => H+ + 2 Phosphate in the cytosol. Inorganic diphosphatase (EC 3.6.1.1), encoded by ppx or umpG or ppa.
- H2O + Inorganic triphosphate => H+ + Phosphate + Diphosphate in the cytosol. Inorganic triphosphatase (EC 3.6.1.25), encoded by ppx or umpG.
- ATP C10H12N5O13P3 + Oxaloacetate => ADP C10H12N5O10P2 + CO2 + Phosphoenolpyruvate in the cytosol. Phosphoenolpyruvate carboxykinase (EC 4.1.1.49), encoded by pck.

Genes: maeA, ppx, umpG, ppa, pck

Subsystem: Anaplerotic Reactions